One subsystem of AA2 (Toepfer-Lab/C7-maize-syncom), a genome-scale metabolic model of an organism or community that the file does not name: 131 reactions and 112 genes.
The model file names no subsystems; reactions are grouped by the subsystem or pathway that their identifiers have in BiGG, VMH, KEGG or MetaCyc, so a group may be only a fragment of its pathway.

- Apoprotein + CoA -> Acyl carrier protein + Adenosine 3',5'-bisphosphate in the cytosol. Acyl-carrier protein synthase (EC 2.7.8.7), encoded by WP_064320381.1. MetaNetX MNXR95403.
- Chorismate + L-Glutamine -> 4-amino-4-deoxychorismate + L-Glutamate in the cytosol. 4-amino-4-deoxychorismate synthase (EC 2.6.1.85), encoded by WP_079212677.1 or WP_079213195.1. Rhea 11672, 11673; KEGG R01716; MetaNetX MNXR95440.
- 4-amino-4-deoxychorismate -> 4-Aminobenzoate + H+ + Pyruvate in the cytosol. 4-aminobenzoate synthase (EC 4.1.3.38), encoded by WP_079213195.1. Rhea 16201, 16202; KEGG R05553; MetaNetX MNXR95436.
- 4-Aminobenzoate + 6-hydroxymethyl-dihydropterin pyrophosphate -> Dihydropteroate + Diphosphate in the cytosol. Dihydropteroate synthase (EC 2.5.1.15), encoded by WP_079211855.1. Rhea 19949, 19950; KEGG R03067; MetaNetX MNXR140085.
- ATP + Dihydropteroate + L-Glutamate -> ADP + 7,8-Dihydrofolate + H+ + Phosphate in the cytosol. Dihydrofolate synthase (EC 6.3.2.12, 6.3.2.17), encoded by WP_079212492.1. Rhea 23584, 23585; KEGG R02237; MetaNetX MNXR140043.
- 7,8-Dihydrofolate + H+ + NADPH <-> NADP+ + 5,6,7,8-Tetrahydrofolate in the cytosol. Dihydrofolate reductase (EC 1.5.1.3), encoded by WP_007875712.1 or WP_079211586.1 or WP_079211855.1. Rhea 15009, 15010; KEGG R00939; MetaNetX MNXR97401.
- Glyceraldehyde 3-phosphate + H+ + Pyruvate -> CO2 + 1-deoxy-D-xylulose 5-phosphate in the cytosol. 1-deoxy-D-xylulose 5-phosphate synthase (EC 2.2.1.7), encoded by WP_079211569.1. Rhea 12605, 12606; KEGG R05636; MetaNetX MNXR97831.
- 1-deoxy-D-xylulose 5-phosphate + H+ + NADPH -> 2-C-methyl-D-erythritol 4-phosphate + NADP+ in the cytosol. 1-deoxy-D-xylulose reductoisomerase (EC 1.1.1.267), no gene assigned. Rhea 13717, 13718; KEGG R05688; MetaNetX MNXR97830.
- 2-C-methyl-D-erythritol 4-phosphate + CTP + H+ -> 4-(cytidine 5'-diphospho)-2-C-methyl-D-erythritol + Diphosphate in the cytosol. 2-C-methyl-D-erythritol 4-phosphate cytidylyltransferase (EC 2.7.7.60), encoded by WP_152027322.1. Rhea 13429, 13430; KEGG R05633; MetaNetX MNXR96807.
- 4-(cytidine 5'-diphospho)-2-C-methyl-D-erythritol + ATP -> 2-phospho-4-(cytidine 5'-diphospho)-2-C-methyl-D-erythritol + ADP + H+ in the cytosol. 4-(cytidine 5'-diphospho)-2-C-methyl-D-erythritol kinase (EC 2.7.1.148), encoded by WP_079211548.1. Rhea 18437, 18438; KEGG R05634; MetaNetX MNXR96558.
- 2-phospho-4-(cytidine 5'-diphospho)-2-C-methyl-D-erythritol -> 2-C-methyl-D-erythritol 2,4-cyclodiphosphate + CMP in the cytosol. 2-C-methyl-D-erythritol 2,4-cyclodiphosphate synthase (EC 4.6.1.12), encoded by WP_152027322.1. Rhea 23864, 23865; KEGG R05637; MetaNetX MNXR101424.
- 2-C-methyl-D-erythritol 2,4-cyclodiphosphate + NADH -> 1-hydroxy-2-methyl-2-(E)-butenyl 4-diphosphate + H2O + NAD+ in the cytosol. 2C-methyl-D-erythritol 2,4 cyclodiphosphate dehydratase, encoded by WP_064322460.1. MetaNetX MNXR101448.
- 1-hydroxy-2-methyl-2-(E)-butenyl 4-diphosphate + H+ + NADH -> Dimethylallyl diphosphate + H2O + NAD+ in the cytosol. 1-hydroxy-2-methyl-2-(E)-butenyl 4-diphosphate reductase (dmpp) (EC 1.17.1.2), encoded by WP_007874027.1 or WP_079211342.1. MetaNetX MNXR97524.
- Dimethylallyl diphosphate + Isopentenyl diphosphate -> Geranyl diphosphate + Diphosphate in the cytosol. Dimethylallyltranstransferase (EC 2.5.1.1), encoded by WP_007873698.1 or WP_007876763.1. Rhea 22408, 22409; KEGG R01658; MetaNetX MNXR97512.
- Geranyl diphosphate + Isopentenyl diphosphate -> Farnesyl diphosphate + Diphosphate in the cytosol. Geranyltranstransferase (EC 2.5.1.10), encoded by WP_007873698.1 or WP_007876763.1. Rhea 19361, 19362; KEGG R02003; MetaNetX MNXR99634.
- Farnesyl diphosphate + H2O + Protoheme -> Heme O C49H56FeN4O5 + Diphosphate in the cytosol. Heme O synthase (EC 2.5.1.-), encoded by WP_007874020.1. Rhea 28070, 28071; KEGG R07411; MetaNetX MNXR100596.
- Farnesyl diphosphate + 5 Isopentenyl diphosphate -> All-trans-Octaprenyl diphosphate + 5 Diphosphate in the cytosol. Octaprenyl pyrophosphate synthase (EC 2.5.1.90), encoded by WP_007873698.1. Rhea 27798, 27799; KEGG R09248; MetaNetX MNXR102153.
- 1,4-Dihydroxy-2-naphthoate + All-trans-Octaprenyl diphosphate -> 2-Demethylmenaquinone 8 + CO2 + H+ + Diphosphate in the cytosol. 1,4-dihydroxy-2-naphthoate octaprenyltransferase, no gene assigned. MetaNetX MNXR97406.
- 2-Demethylmenaquinone 8 + S-Adenosyl-L-methionine -> S-Adenosyl-L-homocysteine + H+ + Menaquinone 8 in the cytosol. S-adenosylmethione:2-demethylmenaquinone methyltransferase, encoded by WP_007876472.1 or WP_079212588.1. MetaNetX MNXR95823.
- 4-Hydroxybenzoate + All-trans-Octaprenyl diphosphate -> 3-Octaprenyl-4-hydroxybenzoate + Diphosphate in the cytosol. Hydroxybenzoate octaprenyltransferase (EC 2.5.1.39), no gene assigned. Rhea 27782, 27783; KEGG R05615; MetaNetX MNXR100566.
- 3-Octaprenyl-4-hydroxybenzoate + H+ -> 2-Octaprenylphenol + CO2 in the cytosol. Octaprenyl-hydroxybenzoate decarboxylase (EC 4.1.1.98), encoded by WP_079213362.1 or WP_079213363.1 or (WP_079213362.1 and WP_079213363.1). Rhea 27778, 27779; KEGG R04986; MetaNetX MNXR102201.
- 2-Octaprenylphenol + 0.5 O2 -> 2-Octaprenyl-6-hydroxyphenol in the cytosol. 2-Octaprenylphenol hydroxylase, encoded by WP_079212237.1. MetaNetX MNXR102203.
- 2-Octaprenyl-6-hydroxyphenol + S-Adenosyl-L-methionine -> 2-Octaprenyl-6-methoxyphenol + S-Adenosyl-L-homocysteine + H+ in the cytosol. 2-octaprenyl-6-hydroxyphenol methylase (EC 2.1.1.222), no gene assigned.
- 2-Octaprenyl-6-methoxyphenol + 0.5 O2 -> 2-Octaprenyl-6-methoxy-1,4-benzoquinol in the cytosol. 2-octaprenyl-6-methoxyphenol hydroxylase, no gene assigned.
- 2-Octaprenyl-6-methoxy-1,4-benzoquinol + S-Adenosyl-L-methionine -> 2-Octaprenyl-3-methyl-6-methoxy-1,4-benzoquinol + S-Adenosyl-L-homocysteine + H+ in the cytosol. 2-Octaprenyl-6-methoxy-benzoquinol methylase (EC 2.1.1.201), no gene assigned.
- 2-Octaprenyl-3-methyl-6-methoxy-1,4-benzoquinol + 0.5 O2 -> 2-Octaprenyl-3-methyl-5-hydroxy-6-methoxy-1,4-benzoquinol in the cytosol. 2-Octaprenyl-3-methyl-6-methoxy-1,4-benzoquinol hydroxylase, no gene assigned.
- 2-Octaprenyl-3-methyl-5-hydroxy-6-methoxy-1,4-benzoquinol + S-Adenosyl-L-methionine -> S-Adenosyl-L-homocysteine + H+ + Ubiquinol-8 in the cytosol. 3-Dimethylubiquinonol 3-methyltransferase (EC 2.1.1.64), no gene assigned.
- 2-Octaprenylphenol + H+ + NADPH + O2 -> 2-Octaprenyl-6-hydroxyphenol + H2O + NADP+ in the cytosol. 2-Octaprenylphenol hydroxylase (NADPH), encoded by WP_007872170.1.
- 1-hydroxy-2-methyl-2-(E)-butenyl 4-diphosphate + H+ + NADH -> H2O + Isopentenyl diphosphate + NAD+ in the cytosol. 1-hydroxy-2-methyl-2-(E)-butenyl 4-diphosphate reductase (ipdp) (EC 1.17.1.2), encoded by WP_007874027.1 or WP_079211342.1. MetaNetX MNXR100874.
- 1-deoxy-D-xylulose 5-phosphate + NAD+ + O-Phospho-4-hydroxy-L-threonine -> CO2 + 2 H2O + H+ + NADH + Pyridoxine 5'-phosphate + Phosphate in the cytosol. Pyridoxine 5'-phosphate synthase, encoded by WP_079211707.1 or WP_079212582.1 or (WP_079211707.1 and WP_079212582.1). MetaNetX MNXR102439.
- O2 + Pyridoxine 5'-phosphate -> Hydrogen peroxide + Pyridoxal 5'-phosphate in the cytosol. Pyridoxine 5'-phosphate oxidase (EC 1.4.3.5), encoded by WP_007873737.1. Rhea 15149, 15150; KEGG R00278; MetaNetX MNXR102438.
- D-Alanine + Pyridoxal 5'-phosphate -> Pyridoxamine 5'-phosphate + Pyruvate in the cytosol. D-alanine transaminase, encoded by WP_079211734.1. Rhea 28562, 28563; KEGG R01147; MetaNetX MNXR95697.
- H2O + Pyridoxamine 5'-phosphate -> Phosphate + Pyridoxamine in the cytosol. Hypothetical enyme (EC 3.1.3.74), encoded by WP_079210868.1. Rhea 25135, 25136; KEGG R02494; MetaNetX MNXR100763.
- ATP + Pyridoxamine -> ADP + H+ + Pyridoxamine 5'-phosphate in the cytosol. Pyridoxamine kinase (EC 2.7.1.35), encoded by WP_079212331.1. Rhea 25104, 25105; KEGG R02493; MetaNetX MNXR103357.
- H2O + O2 + Pyridoxamine 5'-phosphate -> Hydrogen peroxide + Ammonium + Pyridoxal 5'-phosphate in the cytosol. Pyridoxamine 5'-phosphate oxidase (EC 1.4.3.5), encoded by WP_007873737.1. Rhea 15817, 15818; KEGG R00277; MetaNetX MNXR103355.
- L-Alanine + Pyridoxal 5'-phosphate -> Pyridoxamine 5'-phosphate + Pyruvate in the cytosol. Alanine transaminase, encoded by WP_079211734.1. Rhea 30023, 30024; MetaNetX MNXR95699.
- H2O + Pyridoxal 5'-phosphate -> Phosphate + Pyridoxal in the cytosol. Pyridoxal 5-phosphate phosphatase (EC 3.1.3.74), encoded by WP_079210868.1. Rhea 20533, 20534; KEGG R00173; MetaNetX MNXR103368.
- ATP + Pyridoxal -> ADP + H+ + Pyridoxal 5'-phosphate in the cytosol. Pyridoxal kinase (EC 2.7.1.35), encoded by WP_079212331.1. Rhea 10224, 10225; KEGG R00174; MetaNetX MNXR103361.
- Glyceraldehyde 3-phosphate + L-Glutamine + D-Ribulose 5-phosphate <-> L-Glutamate + H+ + 3 H2O + Phosphate + Pyridoxal 5'-phosphate in the cytosol. Pyridoxal 5-phosphate synthase (EC 4.3.3.6), no gene assigned. KEGG R07456; MetaNetX MNXR103369.
- ATP + L-Cysteine + L-Glutamate -> ADP + Gamma-L-Glutamyl-L-cysteine + H+ + Phosphate in the cytosol. Gamma-glutamylcysteine synthetase (EC 6.3.2.2), encoded by WP_079213482.1. Rhea 13285, 13286; KEGG R00894; MetaNetX MNXR100074.
- ATP + Gamma-L-Glutamyl-L-cysteine + Glycine -> ADP + Reduced glutathione + H+ + Phosphate in the cytosol. Glutathione synthetase (EC 6.3.2.3), encoded by WP_079212514.1. Rhea 13557, 13558; KEGG R00497; MetaNetX MNXR100450.
- Formaldehyde + Reduced glutathione <-> Hydroxymethylglutathione in the cytosol. Formaldehyde glutathione ligase (spontaneous) (EC 4.4.1.22), spontaneous (no gene). Rhea 22488, 22489; KEGG R06982; MetaNetX MNXR99239.
- Hydroxymethylglutathione + NAD+ <-> S-Formylglutathione + H+ + NADH in the cytosol. Formaldehyde dehydrogenase (EC 1.1.1.284), encoded by WP_007873207.1. Rhea 19985, 19986; KEGG R06983; MetaNetX MNXR99237.
- S-Formylglutathione + H2O -> Formate + Reduced glutathione + H+ in the cytosol. S-Formylglutathione hydralase (EC 3.1.2.12), encoded by WP_079211403.1. Rhea 14961, 14962; KEGG R00527; MetaNetX MNXR104357.
- Oxidized glutathione + H+ + NADPH <-> 2 Reduced glutathione + NADP+ in the cytosol. Glutathione oxidoreductase (EC 1.8.1.7), encoded by WP_079211845.1 or WP_079213839.1. Rhea 11740, 11741; KEGG R00115; MetaNetX MNXR100098.
- ATP + L-Glutamate + TRNA (Glu) -> AMP + L-Glutamyl-tRNA(Glu) + Diphosphate in the cytosol. Glutamyl-tRNA synthetase (EC 6.1.1.17, 6.1.1.24), encoded by WP_079211847.1 or WP_079211954.1 or WP_079212245.1. KEGG R05578; MetaNetX MNXR100295.
- L-Glutamyl-tRNA(Glu) + H+ + NADPH -> L-Glutamate 1-semialdehyde + NADP+ + TRNA (Glu) in the cytosol. Glutamyl-tRNA reductase (EC 1.2.1.70), no gene assigned. KEGG R04109; MetaNetX MNXR100294.
- L-Glutamate 1-semialdehyde <-> 5-Amino-4-oxopentanoate in the cytosol. Glutamate-1-semialdehyde aminotransferase (EC 5.4.3.8), encoded by WP_007878225.1 or WP_079210724.1. Rhea 14265, 14266; KEGG R02272; MetaNetX MNXR99850.
- 2 5-Amino-4-oxopentanoate -> 2 H2O + H+ + Porphobilinogen in the cytosol. Porphobilinogen synthase (EC 4.2.1.24), encoded by WP_007874444.1. Rhea 24064, 24065; KEGG R00036; MetaNetX MNXR103095.
- H2O + 4 Porphobilinogen -> Hydroxymethylbilane + 4 Ammonium in the cytosol. Hydroxymethylbilane synthase (EC 2.5.1.61, 4.3.1.8), encoded by WP_079212403.1. Rhea 13185, 13186; KEGG R00084; MetaNetX MNXR100658.
- Hydroxymethylbilane -> H2O + Uroporphyrinogen III in the cytosol. Uroporphyrinogen-III synthase (EC 4.2.1.75), encoded by WP_039859870.1. Rhea 18965, 18966; KEGG R03165; MetaNetX MNXR105139.
- 2 S-Adenosyl-L-methionine + Uroporphyrinogen III -> 2 S-Adenosyl-L-homocysteine + Dihydrosirohydrochlorin + H+ in the cytosol. Uroporphyrinogen methyltransferase (EC 2.1.1.107), encoded by WP_039859870.1 or WP_079211423.1. Rhea 32459, 32460; KEGG R03194; MetaNetX MNXR105137.
- Dihydrosirohydrochlorin + NAD+ -> H+ + NADH + Sirohydrochlorin in the cytosol. Sirohydrochlorin dehydrogenase (NAD) (EC 1.3.1.76), encoded by WP_079211423.1. Rhea 15613, 15614; KEGG R03947; MetaNetX MNXR104373.
- Fe2+ + Sirohydrochlorin -> 3 H+ + Siroheme in the cytosol. Sirohydrochlorin ferrochelatase (EC 4.99.1.4), encoded by WP_039859870.1 or WP_079211423.1. Rhea 24360, 24361; KEGG R02864; MetaNetX MNXR104375.
- 4 H+ + Uroporphyrinogen III -> 4 CO2 + Coproporphyrinogen III in the cytosol. Uroporphyrinogen decarboxylase (uroporphyrinogen III) (EC 4.1.1.37), encoded by WP_079212460.1. Rhea 19865, 19866; KEGG R03197; MetaNetX MNXR105140.
- Coproporphyrinogen III + 2 H+ + O2 -> 2 CO2 + 2 H2O + Protoporphyrinogen IX in the cytosol. Coproporphyrinogen oxidase (O2 required) (EC 1.3.3.3), encoded by WP_079212141.1. Rhea 18257, 18258; KEGG R03220; MetaNetX MNXR96880.
- 1.5 O2 + Protoporphyrinogen IX -> 3 H2O + Protoporphyrin in the cytosol. Protoporphyrinogen oxidase (aerobic) (EC 1.3.3.4), encoded by WP_007872418.1 or WP_079212617.1. MetaNetX MNXR103128.
- Fe2+ + Protoporphyrin -> 2 H+ + Protoheme in the cytosol. Ferrochelatase (EC 4.99.1.1), encoded by WP_079213196.1 or WP_079213743.1. Rhea 22584, 22585; KEGG R00310; MetaNetX MNXR99471.
- 2 S-Adenosyl-L-methionine + Coproporphyrinogen III -> 2 CO2 + 2 5'-Deoxyadenosine + 2 L-Methionine + Protoporphyrinogen IX in the cytosol. Oxygen Independent coproporphyrinogen-III oxidase (EC 1.3.98.3, 1.3.99.22), encoded by WP_079211420.1 or WP_079211692.1. Rhea 15425, 15426; KEGG R06895; MetaNetX MNXR96881.
- 5'-Deoxyadenosine + H2O -> 5'-deoxyribose + Adenine in the cytosol. 5'-deoxyadenosine nuclosidase, no gene assigned. Rhea 29859, 29860; MetaNetX MNXR95069.
- H2O + Pyridoxine 5'-phosphate -> Phosphate + Pyridoxine in the cytosol. Pyridoxine 5-phosphate phosphatase (EC 3.1.3.74), encoded by WP_079210868.1. Rhea 25112, 25113; KEGG R01911; MetaNetX MNXR102440.
- ATP + Pyridoxine -> ADP + H+ + Pyridoxine 5'-phosphate in the cytosol. Pyridoxine kinase (EC 2.7.1.35), encoded by WP_079212331.1. Rhea 25108, 25109; KEGG R01909; MetaNetX MNXR103362.
- ATP + L-Cysteine + 1-deoxy-D-xylulose 5-phosphate + L-Tyrosine -> 4-Hydroxy-benzyl alcohol + 4-Methyl-5-(2-phosphoethyl)-thiazole + L-Alanine + AMP + CO2 + H2O + H+ + Diphosphate in the cytosol. Thiazole phosphate synthesis, encoded by WP_007873380.1 or WP_079211166.1 or WP_079211441.1. MetaNetX MNXR104858.
- 2-Methyl-4-amino-5-hydroxymethylpyrimidine diphosphate + 4-Methyl-5-(2-phosphoethyl)-thiazole + H+ -> Diphosphate + Thiamin monophosphate in the cytosol. Thiamine-phosphate diphosphorylase (EC 2.5.1.3), encoded by WP_079211440.1 or WP_079212267.1. Rhea 22328, 22329; KEGG R03223; MetaNetX MNXR104908.
- ATP + Thiamin monophosphate -> ADP + Thiamine diphosphate in the cytosol. Thiamine-phosphate kinase (EC 2.7.4.16), no gene assigned. Rhea 15913, 15914; KEGG R00617; MetaNetX MNXR104907.
- L-Alanine + H+ + Pimeloyl-CoA <-> 8-Amino-7-oxononanoate + CO2 + CoA in the cytosol. 8-amino-7-oxononanoate synthase (EC 2.3.1.47), encoded by WP_079210592.1 or WP_079210792.1. Rhea 20712, 20713; KEGG R03210; MetaNetX MNXR95854.
- 8-Amino-7-oxononanoate + S-Adenosyl-L-methionine <-> S-Adenosyl-4-methylthio-2-oxobutanoate + 7,8-Diaminononanoate in the cytosol. Adenosylmethionine-8-amino-7-oxononanoate transaminase (EC 2.6.1.62), encoded by WP_079210790.1. Rhea 16861, 16862; KEGG R03231; MetaNetX MNXR95806.
- ATP + CO2 + 7,8-Diaminononanoate -> ADP + Dethiobiotin + 3 H+ + Phosphate in the cytosol. Dethiobiotin synthase (EC 6.3.3.3), encoded by WP_079210791.1. Rhea 15805, 15806; KEGG R03182; MetaNetX MNXR97180.
- Dethiobiotin + 2 Sulfur <-> Biotin + Hydrogen sulfide in the cytosol. Biotin synthase (EC 2.8.1.6), encoded by WP_152027299.1. MetaNetX MNXR138148.
- S-Adenosyl-L-methionine + Dethiobiotin + Sulfur -> Biotin + 5'-Deoxyadenosine + H+ + L-Methionine in the cytosol. Biotin synthase (EC 2.8.1.6), encoded by WP_152027299.1. MetaNetX MNXR138149.
- Adenosyl cobinamide + ATP -> Adenosyl cobinamide phosphate + ADP + H+ in the cytosol. Adenosyl cobinamide kinase (EC 2.7.1.156), encoded by WP_079212025.1. KEGG R05221; MetaNetX MNXR95465.
- 2-Demethylmenaquinol 8 + S-Adenosyl-L-methionine -> S-Adenosyl-L-homocysteine + H+ + Menaquinol 8 in the cytosol. S-adenosylmethione:2-demthylmenaquinole methyltransferase (menaquinone 8) (EC 2.1.1.163), encoded by WP_007876472.1 or WP_348770216.1. Rhea 30063, 30064; MetaNetX MNXR95819.
- L-Aspartate + Fumarate -> H+ + Iminoaspartate + Succinate in the cytosol. L-aspartate oxidase (EC 1.5.99), encoded by WP_079213394.1. Rhea 30043, 30044; MetaNetX MNXR96093.
- Dihydroxyacetone phosphate + Iminoaspartate -> 2 H2O + Phosphate + Quinolinate in the cytosol. Quinolinate synthase (EC 2.5.1.72), encoded by WP_079213393.1. Rhea 25888, 25889; KEGG R04292; MetaNetX MNXR103400.
- 2 H+ + 5-Phospho-alpha-D-ribose 1-diphosphate + Quinolinate -> CO2 + Nicotinate D-ribonucleotide + Diphosphate in the cytosol. Nicotinate-nucleotide diphosphorylase (carboxylating) (EC 2.4.2.19), encoded by WP_079213915.1. Rhea 12733, 12734; KEGG R03348; MetaNetX MNXR101980.
- L-Aspartate + O2 -> Hydrogen peroxide + H+ + Iminoaspartate in the cytosol. L-aspartate oxidase (EC 1.4.3.16), encoded by WP_079213394.1. Rhea 25876, 25877; KEGG R00481; MetaNetX MNXR96094.
- ATP + CoA + Pimelate -> AMP + Pimeloyl-CoA + Diphosphate in the cytosol. 6-carboxyhexanoate-CoA ligase (EC 6.2.1.14), no gene assigned. Rhea 14781, 14782; KEGG R03209; MetaNetX MNXR96667.
- Chorismate -> 4-Hydroxybenzoate + Pyruvate in the cytosol. Chorismate pyruvate lyase (EC 4.1.3.40), no gene assigned. Rhea 16505, 16506; KEGG R01302; MetaNetX MNXR96711.
- D-Ribulose 5-phosphate -> 3,4-dihydroxy-2-butanone 4-phosphate + Formate + H+ in the cytosol. 3,4-Dihydroxy-2-butanone-4-phosphate synthase (EC 4.1.99.12), encoded by WP_079211565.1. KEGG R07281; MetaNetX MNXR97178.
- 4-(1-D-Ribitylamino)-5-aminouracil + 3,4-dihydroxy-2-butanone 4-phosphate -> 6,7-Dimethyl-8-(1-D-ribityl)lumazine + 2 H2O + Phosphate in the cytosol. Riboflavin synthase (EC 2.5.1.78, 2.5.1.9), encoded by WP_007879463.1 or WP_079211736.1 or WP_079211737.1. KEGG R04457; MetaNetX MNXR97501.
- 2 6,7-Dimethyl-8-(1-D-ribityl)lumazine -> 4-(1-D-Ribitylamino)-5-aminouracil + Riboflavin in the cytosol. Riboflavin synthase (EC 2.5.1.9), encoded by WP_007879463.1 or WP_079211736.1 or WP_079211737.1. Rhea 20772, 20773; KEGG R00066; MetaNetX MNXR103430.
- ATP + Riboflavin -> ADP + FMN + H+ in the cytosol. Riboflavin kinase (EC 2.7.1.26), encoded by WP_079213500.1. Rhea 14357, 14358; KEGG R00549; MetaNetX MNXR103429.
- ATP + FMN + H+ -> FAD + Diphosphate in the cytosol. FMN adenylyltransferase (EC 2.7.7.2), encoded by WP_079211866.1 or WP_079213500.1. Rhea 17237, 17238; KEGG R00161; MetaNetX MNXR95501.
- FMN + H+ + NADPH -> Reduced FMN + NADP+ in the cytosol. FMN reductase (EC 1.5.1.-, 1.5.1.38, 1.5.1.39), encoded by WP_079210767.1. Rhea 21624, 21625; KEGG R05706; MetaNetX MNXR99597.
- 2,3-dihydroxybenzoylserine + H2O -> 2,3-Dihydroxybenzoate + L-Serine in the cytosol. 2,3-dihydroxybenzoylserine hydrolase, no gene assigned. MetaNetX MNXR97370.
- 2,3-Dihydro-2,3-dihydroxybenzoate + NAD+ <-> 2,3-Dihydroxybenzoate + H+ + NADH in the cytosol. 2,3-dihydro-2,3-dihydroxybenzoate dehydrogenase (EC 1.3.1.28), encoded by WP_007873823.1 or WP_079213387.1. Rhea 23824, 23825; KEGG R01505; MetaNetX MNXR97368.
- ATP + Dephospho-CoA -> ADP + CoA + H+ in the cytosol. Dephospho-CoA kinase (EC 2.7.1.24), encoded by WP_079212464.1. Rhea 18245, 18246; KEGG R00130; MetaNetX MNXR97762.
- ATP + 1-deoxy-D-xylulose -> ADP + 1-deoxy-D-xylulose 5-phosphate + H+ in the cytosol. 1-Deoxy-D-xylulose kinase (EC 2.7.1), encoded by WP_079213444.1. Rhea 27990, 27991; MetaNetX MNXR97832.
- D-Erythrose 4-phosphate + H2O + NAD+ <-> 4-Phospho-D-erythronate + 2 H+ + NADH in the cytosol. Erythrose 4-phosphate dehydrogenase (EC 1.2.1.72), encoded by WP_007876646.1. Rhea 12056, 12057; KEGG R01825; MetaNetX MNXR97842.
- ATP + GDP -> AMP + H+ + Guanosine 3',5'-bis(diphosphate) in the cytosol. GDP diphosphokinase (EC 2.7.6.5), encoded by WP_079211690.1. Rhea 28098, 28099; MetaNetX MNXR100088.
- H2O + Guanosine 3',5'-bis(diphosphate) -> GDP + Diphosphate in the cytosol. Guanosine-3',5'-bis(diphosphate) 3'-diphosphatase (EC 3.1.7.2), encoded by WP_079211690.1. Rhea 14253, 14254; KEGG R00336; MetaNetX MNXR103109.
- Reduced glutathione + H2O -> Cys Gly + L-Glutamate in the periplasm. Glutathione hydralase (periplasmic) (EC 3.4.19.13), encoded by WP_079213547.1. Rhea 28807, 28808; KEGG R00494; MetaNetX MNXR100136.
- GTP + H2O -> 2-Amino-4-hydroxy-6-(erythro-1,2,3-trihydroxypropyl)dihydropteridine triphosphate + Formate + H+ in the cytosol. GTP cyclohydrolase I (EC 3.5.4.16), encoded by WP_079211921.1. Rhea 17473, 17474; KEGG R00424; MetaNetX MNXR100453.
- 2-Amino-4-hydroxy-6-(erythro-1,2,3-trihydroxypropyl)dihydropteridine triphosphate + H2O -> Dihydroneopterin monophosphate + H+ + Diphosphate in the cytosol. Dihydroneopterin triphosphate pyrophosphatase (EC 3.6.1.67), encoded by WP_007873455.1 or WP_064321117.1 or WP_079211870.1 or WP_079212149.1 or WP_079213670.1. Rhea 25302, 25303; KEGG R04638; MetaNetX MNXR97680.
- Dihydroneopterin monophosphate + H2O -> Dihydroneopterin + Phosphate in the cytosol. Dihydroneopterin monophosphate dephosphorylase (EC 3.6.1.-), encoded by WP_064321117.1 or WP_079212149.1 or WP_079213670.1. Rhea 25306, 25307; KEGG R04621; MetaNetX MNXR126238.
- Dihydroneopterin <-> 6-hydroxymethyl dihydropterin + Glycolaldehyde in the cytosol. Dihydroneopterin aldolase reversible (EC 4.1.2.25), encoded by WP_007874966.1 or WP_007876832.1. Rhea 10540, 10541; KEGG R03504; MetaNetX MNXR125603.
- 6-hydroxymethyl dihydropterin + ATP -> 6-hydroxymethyl-dihydropterin pyrophosphate + AMP + H+ in the cytosol. 6-hydroxymethyl-dihydropterin pyrophosphokinase (EC 2.7.6.3), encoded by WP_079211856.1. Rhea 11412, 11413; KEGG R03503; MetaNetX MNXR100694.
- GTP + 3 H2O -> 2,5-Diamino-6-(ribosylamino)-4-(3H)-pyrimidinone 5'-phosphate + Formate + 2 H+ + Diphosphate in the cytosol. GTP cyclohydrolase II (25drapp) (EC 3.5.4.25), encoded by WP_079211565.1. Rhea 23704, 23705; KEGG R00425; MetaNetX MNXR100455.
- 2,5-Diamino-6-(ribosylamino)-4-(3H)-pyrimidinone 5'-phosphate + H2O + H+ -> 5-Amino-6-(5'-phosphoribosylamino)uracil + Ammonium in the cytosol. Diaminohydroxyphosphoribosylaminopryrimidine deaminase (25drapp) (EC 3.5.4.26), encoded by WP_079211735.1. Rhea 21868, 21869; KEGG R03459; MetaNetX MNXR97435.
- 5-Amino-6-(5'-phosphoribosylamino)uracil + H+ + NADPH -> 5-Amino-6-(5'-phosphoribitylamino)uracil + NADP+ in the cytosol. 5-amino-6-(5-phosphoribosylamino)uracil reductase (EC 1.1.1.193), encoded by WP_079211735.1. Rhea 17845, 17846; KEGG R03458; MetaNetX MNXR95898.
- 5-Amino-6-(5'-phosphoribitylamino)uracil + H2O -> 4-(1-D-Ribitylamino)-5-aminouracil + Phosphate in the cytosol. Pyrimidine phosphatase (EC 3.1.3.-, 3.1.3.104), no gene assigned. Rhea 25197, 25198; KEGG R07280; MetaNetX MNXR96145.
- ATP + GTP -> AMP + Guanosine 3'-diphosphate 5'-triphosphate + H+ in the cytosol. GTP diphosphokinase (EC 2.7.6.5), encoded by WP_079211157.1 or WP_079211690.1. Rhea 22088, 22089; KEGG R00429; MetaNetX MNXR100457.
- Guanosine 3'-diphosphate 5'-triphosphate + H2O -> GTP + Diphosphate in the cytosol. Guanosine 3'-diphosphate 5'-triphosphate 3'-diphosphatase (EC 3.1.7.2), encoded by WP_079211690.1. Rhea 33055, 33056; MetaNetX MNXR100094.
- 4-Methyl-5-(2-hydroxyethyl)-thiazole + ATP -> 4-Methyl-5-(2-phosphoethyl)-thiazole + ADP + H+ in the cytosol. Hydroxyethylthiazole kinase (EC 2.7.1.50), no gene assigned. Rhea 24212, 24213; KEGG R04448; MetaNetX MNXR100611.
- 4-Amino-5-hydroxymethyl-2-methylpyrimidine + ATP -> 4-Amino-2-methyl-5-phosphomethylpyrimidine + ADP + H+ in the cytosol. Hydroxymethylpyrimidine kinase (ATP) (EC 2.7.1.49), encoded by WP_039859487.1 or WP_079212331.1. MetaNetX MNXR143164.
- 4-Amino-2-methyl-5-phosphomethylpyrimidine + ATP -> 2-Methyl-4-amino-5-hydroxymethylpyrimidine diphosphate + ADP in the cytosol. Phosphomethylpyrimidine kinase (EC 2.7.4.7), encoded by WP_039859487.1. MetaNetX MNXR143305.
- Chorismate <-> Isochorismate in the cytosol. Isochorismate synthase (EC 5.4.4.2), no gene assigned. Rhea 18985, 18986; KEGG R01717; MetaNetX MNXR100784.
- H2O + Isochorismate -> 2,3-Dihydro-2,3-dihydroxybenzoate + Pyruvate in the cytosol. Isochorismatase (EC 3.3.2.1), encoded by WP_079212633.1. Rhea 11112, 11113; KEGG R03037; MetaNetX MNXR100785.
- Lipoyl-AMP -> AMP + Lipoate (protein bound) in the cytosol. Lipoyl-adenylate protein ligase, encoded by WP_007874843.1. MetaNetX MNXR101080.
- 3-Methyl-2-oxobutanoate + H2O + 5,10-Methylenetetrahydrofolate -> 2-Dehydropantoate + 5,6,7,8-Tetrahydrofolate in the cytosol. 3-methyl-2-oxobutanoate hydroxymethyltransferase (EC 2.1.2.11), encoded by WP_007873539.1. Rhea 11824, 11825; KEGG R01226; MetaNetX MNXR101702.
- 2-Dehydropantoate + H+ + NADPH -> NADP+ + (R)-Pantoate in the cytosol. 2-dehydropantoate 2-reductase (EC 1.1.1.169), encoded by WP_007875687.1. Rhea 16233, 16234; KEGG R02472; MetaNetX MNXR97779.
- Beta-Alanine + ATP + (R)-Pantoate -> AMP + H+ + (R)-Pantothenate + Diphosphate in the cytosol. Pantothenate synthase (EC 6.3.2.1), encoded by WP_079211502.1. Rhea 10912, 10913; KEGG R02473; MetaNetX MNXR102345.
- ATP + (R)-Pantothenate -> D-4'-Phosphopantothenate + ADP + H+ in the cytosol. Pantothenate kinase (EC 2.7.1.33), encoded by WP_007872468.1. Rhea 16373, 16374; KEGG R03018; MetaNetX MNXR103050.
- D-4'-Phosphopantothenate + CTP + L-Cysteine -> N-((R)-4-Phosphopantothenoyl)-L-cysteine + CMP + H+ + Diphosphate in the cytosol. Phosphopantothenate-cysteine ligase (EC 6.3.2.5), encoded by WP_167377096.1. Rhea 19397, 19398; KEGG R04231; MetaNetX MNXR103119.
- N-((R)-4-Phosphopantothenoyl)-L-cysteine + H+ -> CO2 + Pantetheine 4'-phosphate in the cytosol. Phosphopantothenoylcysteine decarboxylase (EC 4.1.1.36), encoded by WP_167377096.1. Rhea 16793, 16794; KEGG R03269; MetaNetX MNXR103098.
- H2O + NAD+ -> AMP + 2 H+ + NMN in the cytosol. NAD diphosphatase (EC 3.6.1.22, 3.6.1.9), encoded by WP_079211335.1 or WP_079212586.1. Rhea 11800, 11801; KEGG R00103; MetaNetX MNXR101861.
- ATP + H+ + NMN -> NAD+ + Diphosphate in the cytosol. Nicotinamide-nucleotide adenylyltransferase (EC 2.7.7.1, 2.7.7.18), encoded by WP_007876935.1. Rhea 21360, 21361; KEGG R00137; MetaNetX MNXR95841.
- H2O + NMN -> Ammonium + Nicotinate D-ribonucleotide in the cytosol. Nicotinamide-nucleotide amidase (EC 3.5.1.42), encoded by WP_079211940.1. Rhea 12400, 12401; KEGG R02322; MetaNetX MNXR101969.
- H2O + NMN -> H+ + Nicotinamide + Alpha-D-Ribose 5-phosphate in the cytosol. NMN nucleosidase (EC 3.2.2.14), encoded by WP_079213298.1. MetaNetX MNXR101971.
- H2O + Nicotinamide -> Nicotinate + Ammonium in the cytosol. Nicotinamidase (EC 3.5.1.19), encoded by WP_079211166.1 or WP_079212099.1 or WP_200636110.1. Rhea 14545, 14546; KEGG R01268; MetaNetX MNXR101977.
- ATP + H2O + Nicotinate + 5-Phospho-alpha-D-ribose 1-diphosphate -> ADP + Nicotinate D-ribonucleotide + Phosphate + Diphosphate in the cytosol. Nicotinic acid mononucleotide pyrophosphorylase (EC 6.3.4.21), encoded by WP_007873146.1. Rhea 36163, 36164; KEGG R01724; MetaNetX MNXR101909.
- ATP + NAD+ -> ADP + H+ + NADP+ in the cytosol. NAD kinase (EC 2.7.1.23), encoded by WP_007874798.1. Rhea 18629, 18630; KEGG R00104; MetaNetX MNXR101882.
- H2O + NAD+ -> ADPribose + H+ + Nicotinamide in the cytosol. NAD nucleosidase (EC 3.2.2.5, 3.2.2.6, 3.5.1.-), no gene assigned. Rhea 16301, 16302; KEGG R00102; MetaNetX MNXR101888.
- ATP + Deamino-NAD+ + Ammonium -> AMP + H+ + NAD+ + Diphosphate in the cytosol. NAD synthase (nh3) (EC 6.3.1.5, 6.3.5.1), encoded by WP_079211846.1. Rhea 21188, 21189; KEGG R00189; MetaNetX MNXR101897.
- H2O + NMN -> Phosphate + N Ribosylnicotinamide in the extracellular space. Nmn hydrolysis (EC 3.1.3.-, 3.1.3.5), encoded by WP_079212384.1. Rhea 30815, 30816; KEGG R02323; MetaNetX MNXR101970.
- O-Succinylbenzoyl-CoA -> CoA + 1,4-Dihydroxy-2-naphthoate in the cytosol. Naphthoate synthase (EC 4.1.3.36), encoded by WP_079213095.1. Rhea 15525, 15526; KEGG R04150; MetaNetX MNXR102012.
- H+ + N-Pantothenoylcysteine -> CO2 + Pantetheine in the cytosol. PNCDC (EC 4.1.1.30), encoded by WP_007872468.1. Rhea 15077, 15078; KEGG R02972; MetaNetX MNXR103047.
- H+ + L-Threonine O-3-phosphate -> D-1-Aminopropan-2-ol O-phosphate + CO2 in the cytosol. L threonine phosphate decarboxylase (EC 4.1.1.81), no gene assigned. Rhea 11492, 11493; KEGG R06530; MetaNetX MNXR104843.
- S-Adenosyl-L-methionine + NADPH + L-Tyrosine -> P-Cresol + 5'-Deoxyadenosine + Dehydroglycine + H+ + L-Methionine + NADP+ in the cytosol. Tyrosine lyase (EC 4.1.99.19), encoded by WP_079211441.1. Rhea 26361, 26362; MetaNetX MNXR104993.
- 4-Hydroxy-L-threonine + ATP -> ADP + H+ + O-Phospho-4-hydroxy-L-threonine in the cytosol. 4-Hydroxy-L-threonine kinase (EC 2.7.1), no gene assigned. Rhea 28787, 28788; MetaNetX MNXR95023.
- H2O + O-Phospho-4-hydroxy-L-threonine -> 4-Hydroxy-L-threonine + Phosphate in the cytosol. 4-Hydroxy-L-threonine synthase (EC 4.2.3.1), encoded by WP_079211597.1. Rhea 30659, 30660; KEGG R05086; MetaNetX MNXR95024.

Genes: WP_079211597.1, WP_064320381.1, WP_079213195.1, WP_079212677.1, WP_079212025.1, WP_079211734.1, WP_079210790.1, WP_007876472.1, WP_348770216.1, WP_079212588.1, WP_079210592.1, WP_079210792.1, WP_079211735.1, WP_079213394.1, WP_152027299.1, WP_079211548.1, WP_079212141.1, WP_079211420.1, WP_079211692.1, WP_079211565.1, WP_079210791.1, WP_007873823.1, WP_079213387.1, WP_007875712.1, WP_079211586.1, WP_079211855.1, WP_079212492.1, WP_007874966.1, WP_007876832.1, WP_007873698.1, WP_007876763.1, WP_007874027.1, WP_079211342.1, WP_064321117.1, WP_079212149.1, WP_079213670.1, WP_007873455.1, WP_079211870.1, WP_079212464.1, WP_007875687.1, WP_079211569.1, WP_079213444.1, WP_007876646.1, WP_007873207.1, WP_079213196.1, WP_079213743.1, WP_079211866.1, WP_079213500.1, WP_079210767.1, WP_007878225.1, WP_079210724.1, WP_079211690.1, WP_079213482.1, WP_079211847.1, WP_079211954.1, WP_079212245.1, WP_079211845.1, WP_079213839.1, WP_079213547.1, WP_079212514.1, WP_079211921.1, WP_079211157.1, WP_007874020.1, WP_079212403.1, WP_039859487.1, WP_079212331.1, WP_079211856.1, WP_079210868.1, WP_079212633.1, WP_007874843.1, WP_064322460.1, WP_152027322.1, WP_007873539.1, WP_079211335.1, WP_079212586.1, WP_007874798.1, WP_079211846.1, WP_007873146.1, WP_007876935.1, WP_079211940.1, WP_079213298.1, WP_079212384.1, WP_079211166.1, WP_079212099.1, WP_200636110.1, WP_079213915.1, WP_079213095.1, WP_079213362.1, WP_079213363.1, WP_079212237.1, WP_007872170.1, WP_079211502.1, WP_007873737.1, WP_079211707.1, WP_079212582.1, WP_007872468.1, WP_007874444.1, WP_167377096.1, WP_007872418.1, WP_079212617.1, WP_079213393.1, WP_007879463.1, WP_079211736.1, WP_079211737.1, WP_079211403.1, WP_079211423.1, WP_039859870.1, WP_007873380.1, WP_079211441.1, WP_079211440.1, WP_079212267.1, WP_079212460.1

Subsystem: Cofactor and Prosthetic Group Biosynthesis